One subsystem of BPE_RA3 (Devlin-Moyer/macaw), a genome-scale metabolic model of an organism or community that the file does not name: 28 reactions and 60 genes.

1. 2-Methyl-3-oxopropanoate:NAD+ oxidoreductase (CoA-propanoylating), EC 1.2.1.27
   NAD+ + CoA + 2-Methyl-3-oxopropanoate ⇌ NADH + CO2 + H+ + Propanoyl-CoA  (system)
   Genes: BP2417 or BP1615

2. acetyl-CoA:propanoyl-CoA 2-C-acetyltransferase;, EC 2.3.1.9, 2.3.1.16
   Acetyl-CoA + Propanoyl-CoA ⇌ CoA + 2-Methylacetoacetyl-CoA  (system)
   Genes: BP2059 or BP0668 or BP2099 or BP2557

3. propanoyl-CoA:carbon-dioxide ligase (ADP-forming), EC 6.4.1.3
   ATP + Propanoyl-CoA + HCO3- ⇌ ADP + Orthophosphate + (S)-Methylmalonyl-CoA  (system)
   Genes: BP0449 or BP0889 or BP2996

4. L-Leucine:2-oxoglutarate aminotransferase, EC 2.6.1.6, 2.6.1.42, 2.6.1.67
   2-Oxoglutarate + L-Leucine ⇌ L-Glutamate + 4-Methyl-2-oxopentanoate  (system)
   Genes: BP3398 or BP3571

5. L-Valine:2-oxoglutarate aminotransferase, EC 2.6.1.6, 2.6.1.42
   2-Oxoglutarate + L-Valine ⇌ L-Glutamate + 3-Methyl-2-oxobutanoic acid  (system)
   Genes: BP3398 or BP3571

6. L-Isoleucine:2-oxoglutarate aminotransferase, EC 2.6.1.42
   2-Oxoglutarate + L-Isoleucine ⇌ L-Glutamate + (S)-3-Methyl-2-oxopentanoic acid  (system)
   Genes: BP3398 or BP3571

7. L-3-amino-isobutanoate:2-oxoglutarate aminotransferase, EC 2.6.1.22
   2-Oxoglutarate + L-3-Aminoisobutanoate ⇌ L-Glutamate + (S)-Methylmalonate semialdehyde  (system)
   Genes: BP1977 or BP2298 or BP2218

8. (S)-Methylmalonate semialdehyde:NAD+ oxidoreductase, EC 1.2.1.3
   H2O + NAD+ + (S)-Methylmalonate semialdehyde → NADH + H+ + Methylmalonate  (system)
   Genes: BP2157 or BP0465 or BP0919

9. methylmalonate:CoA ligase (AMP-forming), EC 6.2.1.-
   ATP + CoA + Methylmalonate → Diphosphate + AMP + (R)-Methylmalonyl-CoA  (system)
   Genes: BP2811 or BP0532 or BP0624 or BP2870 or BP0329 or BP0778 or BP0930

10. L-Alanine:3-oxopropanoate aminotransferase, EC 2.6.1.18
   L-Alanine + (S)-Methylmalonate semialdehyde ⇌ Pyruvate + L-3-Aminoisobutanoate  (system)
   Genes: BP2218 or BP3157

11. 3-Hydroxy-2-methylpropanoate:NAD+ oxidoreductase, EC 1.1.1.31, 1.1.1.35
   NAD+ + (S)-3-Hydroxyisobutyrate ⇌ NADH + H+ + (S)-Methylmalonate semialdehyde  (system)
   Genes: BP1447 or BP3053 or BP1169

12. rxn07434, EC 1.2.4.4
   Thiamin diphosphate + (S)-3-Methyl-2-oxopentanoic acid → CO2 + 2-Methyl-1-hydroxybutyl-ThPP  (system)
   Genes: BP0629 or BP0628

13. rxn07435, EC 1.2.4.4
   Enzyme N6-(lipoyl)lysine + 2-Methyl-1-hydroxybutyl-ThPP → Thiamin diphosphate + [Dihydrolipoyllysine-residue (2-methylpropanoyl)transferase] S-(2-methylbutanoyl)dihydrolipoyllysine  (system)
   Genes: BP0629 or BP0628

14. rxn07430, EC 1.2.4.4
   Thiamin diphosphate + 3-Methyl-2-oxobutanoic acid → CO2 + 2-Methyl-1-hydroxypropyl-ThPP  (system)
   Genes: BP0629 or BP0628

15. rxn07431, EC 1.2.4.4
   Enzyme N6-(lipoyl)lysine + 2-Methyl-1-hydroxypropyl-ThPP → Thiamin diphosphate + [Dihydrolipoyllysine-residue (2-methylpropanoyl)transferase] S-(2-methylpropanoyl)dihydrolipoyllysine  (system)
   Genes: BP0629 or BP0628

16. rxn07432, EC 1.2.4.4
   Thiamin diphosphate + 4-Methyl-2-oxopentanoate → CO2 + 3-Methyl-1-hydroxybutyl-ThPP  (system)
   Genes: BP0629 or BP0628

17. rxn07433, EC 1.2.4.4
   Enzyme N6-(lipoyl)lysine + 3-Methyl-1-hydroxybutyl-ThPP → Thiamin diphosphate + [Dihydrolipoyllysine-residue (2-methylpropanoyl)transferase] S-(3-methylbutanoyl)dihydrolipoyllysine  (system)
   Genes: BP0629 or BP0628

18. 3-methylbutanoyl-CoA:enzyme N6-(dihydrolipoyl)lysine S-(3-methylbutanoyl)transferase, EC 2.3.1.168
   3-Methylbutanoyl-CoA + Enzyme N6-(dihydrolipoyl)lysine ⇌ CoA + [Dihydrolipoyllysine-residue (2-methylpropanoyl)transferase] S-(3-methylbutanoyl)dihydrolipoyllysine  (system)
   Genes: BP0994

19. 2-methylpropanoyl-CoA:enzyme N6-(dihydrolipoyl)lysine S-(2-methylpropanoyl)transferase, EC 2.3.1.168
   2-Methylpropanoyl-CoA + Enzyme N6-(dihydrolipoyl)lysine ⇌ CoA + [Dihydrolipoyllysine-residue (2-methylpropanoyl)transferase] S-(2-methylpropanoyl)dihydrolipoyllysine  (system)
   Genes: BP0994

20. (S)-2-methylbutanoyl-CoA:enzyme N6-(dihydrolipoyl)lysine S-(2-methylbutanoyl)transferase, EC 2.3.1.168
   Enzyme N6-(dihydrolipoyl)lysine + (S)-2-Methylbutanoyl-CoA ⇌ CoA + [Dihydrolipoyllysine-residue (2-methylpropanoyl)transferase] S-(2-methylbutanoyl)dihydrolipoyllysine  (system)
   Genes: BP0994

21. (S)-3-Hydroxy-3-methylglutaryl-CoA hydro-lyase (trans-3-methylglutaconyl-CoA-forming), EC 4.2.1.18
   (S)-3-Hydroxy-3-methylglutaryl-CoA ⇌ H2O + 3-Methylglutaconyl-CoA  (system)
   Genes: BP1702

22. 3-Methylcrotonoyl-CoA:carbon-dioxide ligase (ADP-forming), EC 6.4.1.4
   ATP + HCO3- + 3-Methylcrotonyl-CoA ⇌ ADP + Orthophosphate + 3-Methylglutaconyl-CoA  (system)
   Genes: BP0449 or BP0889 or BP2996 or BP0448

23. 2-methylpropanoyl-CoA:(acceptor) 2,3-oxidoreductase, EC 1.3.8.1, 1.3.8.7, 1.3.99.12, 1.3.99.-
   Acceptor + 2-Methylpropanoyl-CoA ⇌ Reduced acceptor + 2-Methylprop-2-enoyl-CoA  (system)
   Genes: BP1445 or BP3191 or BP0634 or BP0310 or BP0625 or BP0653 or BP0420 or BP0670

24. (S)-2-methylbutanoyl-CoA:acceptor 2,3-oxidoreductase, EC 1.3.8.1, 1.3.8.7, 1.3.99.12
   Acceptor + (S)-2-Methylbutanoyl-CoA ⇌ Reduced acceptor + 2-Methylbut-2-enoyl-CoA  (system)
   Genes: BP1445 or BP3191 or BP0634 or BP0310 or BP0625 or BP0653 or BP0420 or BP0670

25. (2S,3S)-3-Hydroxy-2-methylbutanoyl-CoA hydro-liase, EC 4.2.1.17
   (2S,3S)-3-Hydroxy-2-methylbutanoyl-CoA ⇌ H2O + 2-Methylbut-2-enoyl-CoA  (system)
   Genes: BP0627 or BP3277 or BP0635 or BP3706 or BP0029 or BP1782 or BP2093 or BP3844 or BP0662 or BP0417 or BP0145 or BP3305 or BP1446 or BP0309 or BP3304 or BP2063 or BP3848 or BP0534 or BP2550

26. (S)-3-Hydroxyisobutyryl-CoA hydro-lyase, EC 4.2.1.17
   H2O + 2-Methylprop-2-enoyl-CoA ⇌ (S)-3-Hydroxyisobutyryl-CoA  (system)
   Genes: BP0627 or BP3277 or BP0635 or BP3706 or BP0029 or BP1782 or BP2093 or BP3844 or BP0662 or BP0417 or BP0145 or BP3305 or BP1446 or BP0309 or BP3304 or BP2063 or BP3848 or BP0534 or BP2550

27. 3-methylbutanoyl-CoA:electron-transfer flavoprotein 2,3-oxidoreductase, EC 1.3.8.4, 1.3.8.7
   FAD + 3-Methylbutanoyl-CoA ⇌ FADH2 + 3-Methylcrotonyl-CoA  (system)
   Genes: BP1445 or BP3191 or BP0634 or BP0310 or BP0625 or BP0653 or BP0420 or BP0670

28. 3-hydroxyisovaleryl-CoA hydro-lyase, EC 4.2.1.17
   3-Hydroxyisovaleryl-CoA ⇌ H2O + 3-Methylcrotonyl-CoA  (system)
   Genes: BP0627 or BP3277 or BP0635 or BP3706 or BP0029 or BP1782 or BP2093 or BP3844 or BP0662 or BP0417 or BP0145 or BP3305 or BP1446 or BP0309 or BP3304 or BP2063 or BP3848 or BP0534 or BP2550

Subsystem: Valine, leucine and isoleucine degradation